A KEGG organism pathway
Organism: Bacillus sp. FCW2 (Prokaryotes > Bacteria > Bacilli > Bacillus)
Derived from the reference map by orthology, which does not show that the pathway is active here.
Only part of this genome's gene assignments is listed here.

Reaction sequence 1 (genes listed for only part of it):
Step 1: CO2 + D-Ribulose 1,5-bisphosphate => 3-Phospho-D-glycerate. Reaction R00024.
Step 2: 3-Phospho-D-glycerate => 3-Phospho-D-glyceroyl phosphate. ATP + 3-Phospho-D-glycerate <=> ADP + 3-Phospho-D-glyceroyl phosphate (R01512, EC 2.7.2.3). Catalysed by phosphoglycerate kinase: K3G25_16900.
Step 3: 3-Phospho-D-glyceroyl phosphate => D-Glyceraldehyde 3-phosphate. D-Glyceraldehyde 3-phosphate + Orthophosphate + NAD+ <=> 3-Phospho-D-glyceroyl phosphate + NADH + H+ (R01061, EC 1.2.1.12). Catalysed by glyceraldehyde 3-phosphate dehydrogenase (phosphorylating): gap (K3G25_16895).
Step 4: D-Glyceraldehyde 3-phosphate <=> Glycerone phosphate (R01015, EC 5.3.1.1). Catalysed by triosephosphate isomerase (TIM): tpiA (K3G25_16905).
Step 5: D-Glyceraldehyde 3-phosphate + Glycerone phosphate => D-Fructose 1,6-bisphosphate. Reaction R01068.
Step 6: D-Fructose 1,6-bisphosphate => D-Fructose 6-phosphate. D-Fructose 1,6-bisphosphate + H2O <=> D-Fructose 6-phosphate + Orthophosphate (R00762, EC 3.1.3.11). Catalysed by fructose-1,6-bisphosphatase II: glpX (K3G25_12775).
Step 7: D-Fructose 6-phosphate + D-Glyceraldehyde 3-phosphate <=> D-Erythrose 4-phosphate + D-Xylulose 5-phosphate (R01067, EC 2.2.1.1). Catalysed by transketolase: tkt (K3G25_17435).
Step 8: D-Erythrose 4-phosphate + Glycerone phosphate => Sedoheptulose 1,7-bisphosphate. Reaction R01829.
Step 9: From the product of step 7: D-Erythrose 4-phosphate + D-Fructose 6-phosphate => Sedoheptulose 7-phosphate + D-Glyceraldehyde 3-phosphate. Sedoheptulose 7-phosphate + D-Glyceraldehyde 3-phosphate <=> D-Erythrose 4-phosphate + D-Fructose 6-phosphate (R08575, EC 2.2.1.2). Catalysed by transaldolase: fsa (K3G25_12785).
Step 10: From the product of step 8: Sedoheptulose 1,7-bisphosphate => Sedoheptulose 7-phosphate. Reaction R01845.
Step 11: Sedoheptulose 7-phosphate + D-Glyceraldehyde 3-phosphate <=> D-Ribose 5-phosphate + D-Xylulose 5-phosphate (R01641, EC 2.2.1.1). Catalysed by transketolase: tkt.
Step 12: D-Ribose 5-phosphate <=> D-Ribulose 5-phosphate (R01056, EC 5.3.1.6). Catalysed by ribose 5-phosphate isomerase B: rpiB (K3G25_12685).
Step 13: From the product of step 11: D-Xylulose 5-phosphate => D-Ribulose 5-phosphate. D-Ribulose 5-phosphate <=> D-Xylulose 5-phosphate (R01529, EC 5.1.3.1). Catalysed by ribulose-phosphate 3-epimerase: rpe (K3G25_09930).
Step 14: D-Ribulose 5-phosphate => D-Ribulose 1,5-bisphosphate. Reaction R01523.

Further reactions:
- Oxaloacetate => (S)-Malate. (S)-Malate + NAD+ <=> Oxaloacetate + NADH + H+ (R00342, EC 1.1.1.37). Catalysed by malate dehydrogenase: mdh (K3G25_04305).
- Oxaloacetate => Phosphoenolpyruvate. ATP + Oxaloacetate <=> ADP + Phosphoenolpyruvate + CO2 (R00341, EC 4.1.1.49). Catalysed by phosphoenolpyruvate carboxykinase (ATP): pckA (K3G25_03615).

The pathway described above: Carbon fixation in photosynthetic organisms - Bacillus sp. FCW2
KEGG pathway bafc00710
Class: Metabolism > Energy metabolism
